iZM4_478 (danlab-uw/zmRBA): genome-scale metabolic model of Zymomonas mobilis subsp. mobilis ZM4 = ATCC 31821
File i_ZM4_489.xml in the GitHub repository danlab-uw/zmRBA.

The model has 872 reactions, 806 metabolites and 486 genes. Metabolites by compartment: cytoplasm 624, periplasm 92, extracellular 90.

Subsystems (reactions, genes):
- Cofactor and Prosthetic Group Biosynthesis: 135, 113
- Exchange: 93, 0
- Cell Envelope Biosynthesis: 92, 32
- Transport, Outer Membrane Porin: 80, 0
- Nucleotide Salvage Pathway: 73, 28
- Transport, Inner Membrane: 41, 11
- Glycerophospholipid Metabolism: 33, 11
- Alternate Carbon Metabolism: 28, 28
- Arginine and Proline Metabolism: 27, 27
- Purine and Pyrimidine Biosynthesis: 22, 22
- tRNA Charging: 21, 23
- Inorganic Ion Transport and Metabolism: 21, 15
- Tyrosine, Tryptophan, and Phenylalanine Metabolism: 19, 21
- Valine, Leucine, and Isoleucine Metabolism: 15, 11
- Threonine and Lysine Metabolism: 14, 15
- Biomass: 11, 27
- Cysteine Metabolism: 11, 20
- Histidine Metabolism: 11, 13
- Pentose Phosphate Pathway: 11, 9
- Glycolysis/Gluconeogenesis: 11, 14
- Murein Recycling: 10, 5
- Methionine Metabolism: 10, 9
- Oxidative Phosphorylation: 10, 21
- Transport, Outer Membrane: 7, 0
- Alanine and Aspartate Metabolism: 7, 7
- Citric Acid Cycle: 6, 6
- Pyruvate Metabolism: 6, 8
- Glycine and Serine Metabolism: 6, 6
- Membrane Lipid Metabolism: 5, 8
- Folate Metabolism: 5, 4
- Nitrogen Metabolism: 5, 5
- Unassigned: 4, 5
- Glutamate Metabolism: 4, 5
- Anaplerotic Reactions: 4, 5
- Methylglyoxal Metabolism: 3, 5
- Lipopolysaccharide Biosynthesis / Recycling: 3, 7
- Glyoxylate Metabolism: 2, 1
- Energy metabolism: 2, 7
- cell envelope biosynthesis: 2, 1
- Energy Metabolism: 1, 1
- Folate metabolism: 1, 1

Biomass reaction Biomass reaction: 0.0549 Carbohydrates (Z. mobilis) + 0.0297 DNA (Z. mobilis) + 0.0769 Lipids (Z. mobilis) + 0.0275 Peptidoglycan (Z. mobilis) + 0.527 Protein (Z. mobilis) + 0.242 RNA (Z. mobilis) + 0.0428 Small Molecules (Z. mobilis) + 85.9968 ATP + 85.9968 H2O => 85.9968 ADP + 85.9968 H+ + 85.9968 Phosphate